A KEGG organism pathway
Organism: Listeria monocytogenes 08-5578 (serotype 1/2a) (Prokaryotes > Bacteria > Bacilli > Listeria)
Genes are placed on KEGG's reference pathway by orthology. The organism may not use every step.

## Reactions
  5-Oxopentanoate <=> Glutarate. 5-Oxopentanoate + NAD+ + H2O <=> Glutarate + NADH + H+ (R02401, EC 1.2.1.20). Catalysed by succinate-semialdehyde dehydrogenase / glutarate-semialdehyde dehydrogenase: LM5578_0994.
  Acetoacetyl-CoA => Acetyl-CoA. 2 Acetyl-CoA <=> CoA + Acetoacetyl-CoA (R00238, EC 2.3.1.9). Catalysed by acetyl-CoA C-acetyltransferase: LM5578_1555.
  Enzyme N6-(dihydrolipoyl)lysine => Enzyme N6-(lipoyl)lysine. Enzyme N6-(dihydrolipoyl)lysine + NAD+ <=> Enzyme N6-(lipoyl)lysine + NADH + H+ (R07618, EC 1.8.1.4). Catalysed by dihydrolipoyl dehydrogenase: pdhD (LM5578_1138), LM5578_1511.
  D-Lysine <=> 6-Amino-2-oxohexanoate. D-Lysine + 2-Oxo acid <=> 6-Amino-2-oxohexanoate + D-Amino acid (R02851, EC 2.6.1.21). Catalysed by D-alanine transaminase: daaA (LM5578_1766).

## Compounds on the reference map, across all species
Acetyl-CoA; 2-Oxoglutarate; Glycine; Succinate; L-Lysine; Thiamin diphosphate; Butanoyl-CoA; Acetoacetate; 2-Oxoadipate; Acetoacetyl-CoA; L-Pipecolate; 5-Aminopentanoate; N6-(L-1,3-Dicarboxypropyl)-L-lysine; (S)-2,3,4,5-Tetrahydropyridine-2-carboxylate; Carnitine; Glutarate; Glutaryl-CoA; D-Lysine; Crotonoyl-CoA; L-2-Aminoadipate; 5-Aminopentanamide; (R)-2-Hydroxyglutarate; (3S)-3,6-Diaminohexanoate; (S)-3-Hydroxybutanoyl-CoA; 4-Trimethylammoniobutanal; 4-Trimethylammoniobutanoate; (3S,5S)-3,5-Diaminohexanoate; Procollagen 5-hydroxy-L-lysine; (3S)-3-Hydroxy-N6,N6,N6-trimethyl-L-lysine; Cadaverine; Protein lysine; N6-Acetyl-L-lysine; 5-Acetamidopentanoate; (S)-2-Hydroxyglutarate; 6-Amino-2-oxohexanoate; 5-Oxopentanoate; 5-Phosphooxy-L-lysine; (S)-5-Amino-3-oxohexanoic acid; N6,N6,N6-Trimethyl-L-lysine; D-Lysopine; L-2-Aminoadipate 6-semialdehyde; Delta1-Piperideine-2-carboxylate; 5-(D-Galactosyloxy)-L-lysine-procollagen; (2R,5S)-2,5-Diaminohexanoate; L-3-Aminobutyryl-CoA; Protein N6-methyl-L-lysine; Protein N6,N6-dimethyl-L-lysine; Protein N6,N6,N6-trimethyl-L-lysine; 6-Acetamido-2-oxohexanoate; 2-Amino-5-oxohexanoate; [Dihydrolipoyllysine-residue succinyltransferase] S-glutaryldihydrolipoyllysine; 5-Aminopentanal; Enzyme N6-(lipoyl)lysine; Enzyme N6-(dihydrolipoyl)lysine; L-Hydroxylysine; 4-Carboxy-1-hydroxybutyryl-ThPP

The pathway described above: Lysine degradation - Listeria monocytogenes 08-5578 (serotype 1/2a)
KEGG pathway lmn00310
Class: Metabolism > Amino acid metabolism

## Related pathways
  Citrate cycle (TCA cycle); Lysine biosynthesis; Biotin metabolism
